Cardiolipin Biosynthesis CL(16:0/18:2(9Z,12Z)/20:4(5Z,8Z,11Z,14Z)/22:1(13Z)) (SMP0098588, PW099611)

Organism: Drosophila melanogaster
Category: Metabolite Pathway / Metabolic

Summary
Cardiolipin (CL) is an important component of the inner mitochondrial membrane where it constitutes about 20% of the total lipid composition. It is essential for the optimal function of numerous enzymes that are involved in mitochondrial energy metabolism (Wikipedia). Cardiolipin biosynthesis occurs mainly in the mitochondria, but there also exists an alternative synthesis route for CDP-diacylglycerol that takes place in the endoplasmic reticulum. This second route may supplement this pathway. All membrane-localized enzymes are coloured dark green in the image. First, dihydroxyacetone phosphate (or glycerone phosphate) from glycolysis is used by the cytosolic enzyme glycerol-3-phosphate dehydrogenase [NAD(+)] to synthesize sn-glycerol 3-phosphate. Second, the mitochondrial outer membrane enzyme glycerol-3-phosphate acyltransferase esterifies an acyl-group to the sn-1 position of sn-glycerol 3-phosphate to form 1-acyl-sn-glycerol 3-phosphate (lysophosphatidic acid or LPA). Third, the enzyme 1-acyl-sn-glycerol-3-phosphate acyltransferase converts LPA into phosphatidic acid (PA or 1,2-diacyl-sn-glycerol 3-phosphate) by esterifying an acyl-group to the sn-2 position of the glycerol backbone. PA is then transferred to the inner mitochondrial membrane to continue cardiolipin synthesis. Fourth, magnesium-dependent phosphatidate cytidylyltransferase catalyzes the conversion of PA into CDP-diacylglycerol. Fifth, CDP-diacylglycerol--glycerol-3-phosphate 3-phosphatidyltransferase synthesizes phosphatidylglycerophosphate (PGP). Sixth, phosphatidylglycerophosphatase and protein-tyrosine phosphatase dephosphorylates PGP to form phosphatidylglycerol (PG). Last, cardiolipin synthase catalyzes the synthesis of cardiolipin by transferring a phosphatidyl group from a second CDP-diacylglycerol to PG. It requires a divalent metal cation cofactor.

Proteins
Phosphatidate cytidylyltransferase (CdsA-RA, B6IDT4); BcDNA.GH07066 (mino, Q9Y137); 1-acyl-sn-glycerol-3-phosphate acyltransferase (Agpat1, Q9VYJ4); Glycerol-3-phosphate dehydrogenase [NAD(+)], cytoplasmic (Gpdh, Q9VML0); CDP-diacylglycerol--glycerol-3-phosphate 3-phosphatidyltransferase (PL D, Q9VE36); Phosphatidylglycerophosphatase and protein-tyrosine phosphatase 1 (PTPMT1, Q9VCI6); Probable cardiolipin synthase (CMP-forming) (CLS, Q9VBN4)

Metabolites
CDP-DG(16:0/18:2(9Z,12Z)); CDP-DG(20:4(5Z,8Z,11Z,14Z)/22:1(13Z)); CL(16:0/18:2(9Z,12Z)/20:4(5Z,8Z,11Z,14Z)/22:1(13Z)); Coenzyme A; Cytidine monophosphate; Cytidine triphosphate; Dihydroxyacetone phosphate; Glycerol 3-phosphate; Hydrogen Ion; LPA(16:0/0:0); Linoleoyl-CoA; NAD; NADH; PA(16:0/18:2(9Z,12Z)); PG(16:0/18:2(9Z,12Z)); PGP(16:0/18:2(9Z,12Z)); Palmityl-CoA; Phosphate; Pyrophosphate; Water

Steps
1. NADH + Dihydroxyacetone phosphate + Hydrogen Ion => NAD + Glycerol 3-phosphate; catalyst: Glycerol-3-phosphate dehydrogenase [NAD(+)], cytoplasmic (Gpdh)
2. Palmityl-CoA + Glycerol 3-phosphate => Coenzyme A + LPA(16:0/0:0); catalyst: BcDNA.GH07066 (mino)
3. Linoleoyl-CoA + LPA(16:0/0:0) => Coenzyme A + PA(16:0/18:2(9Z,12Z)); catalyst: 1-acyl-sn-glycerol-3-phosphate acyltransferase (Agpat1)
4. Transport: PA(16:0/18:2(9Z,12Z)) [Mitochondrial Outer Membrane] => PA(16:0/18:2(9Z,12Z)) [Mitochondrial Inner Membrane]
5. Cytidine triphosphate + PA(16:0/18:2(9Z,12Z)) => CDP-DG(16:0/18:2(9Z,12Z)) + Pyrophosphate; catalyst: Phosphatidate cytidylyltransferase (CdsA-RA); EC 2.7.7.41
6. CDP-DG(16:0/18:2(9Z,12Z)) + Glycerol 3-phosphate => Cytidine monophosphate + PGP(16:0/18:2(9Z,12Z)); catalyst: CDP-diacylglycerol--glycerol-3-phosphate 3-phosphatidyltransferase (PL D); EC 2.7.8.5
7. Water + PGP(16:0/18:2(9Z,12Z)) => PG(16:0/18:2(9Z,12Z)) + Phosphate; catalyst: Phosphatidylglycerophosphatase and protein-tyrosine phosphatase 1 (PTPMT1)
8. CDP-DG(20:4(5Z,8Z,11Z,14Z)/22:1(13Z)) + PG(16:0/18:2(9Z,12Z)) => Cytidine monophosphate + CL(16:0/18:2(9Z,12Z)/20:4(5Z,8Z,11Z,14Z)/22:1(13Z)); catalyst: Probable cardiolipin synthase (CMP-forming) (CLS)

Linked pathways
Glycolysis via Dihydroxyacetone phosphate

References
PMID 21676256, PMID 22409430, PMID 21985965, PMID 10731132, PMID 12537568, PMID 12537572